Monoterpenoid biosynthesis in Neisseria elongata
Subsystem of 495.30 (emmamglass/ProbioticsAndWomensHealth), a genome-scale metabolic model of Neisseria elongata. It holds 4 reactions and 1 gene.
The model file names no subsystems; reactions are grouped by the subsystem or pathway that their identifiers have in BiGG, VMH, KEGG or MetaCyc, so a group may be only a fragment of its pathway.

- Limonene + NADPH + O2 + H+ -> (-)-trans-Carveol + H2O + NADP in the cytosol. (-)-Limonene,NADPH:oxygen oxidoreductase (6-hydroxylating) (EC 1.14.13.48), encoded by ag:AAC25032.
- NADP + (-)-trans-Carveol <-> Carvol + NADPH + H+ in the cytosol. Carveol Dehydrogenase (EC 1.1.1.243), encoded by ag:AAC25032.
- NADPH + O2 + H+ + Limonene -> Perillyl alcohol + H2O + NADP in the cytosol. (-)-Limonene,NADPH:oxygen oxidoreductase (7-hydroxylating) (EC 1.14.13.49), encoded by ag:AAC25032.
- H2O + Geranyldiphosphate <-> Fenchyl alcohol + PPi + H+ in the cytosol. Geranyl-Diphosphate Diphosphate-Lyase [Cyclizing, (-)-Endo-Fenchol-Forming] (EC 4.2.3.10), no gene assigned.